Porphyrin and chlorophyll metabolism in Methylocystis bryophila
Subsystem of mbry_add_from_modelseed_4.xml_model (xinlia/BuildGEM), a genome-scale metabolic model of Methylocystis bryophila. It holds 46 reactions.
The model file names no subsystems; reactions are grouped by the subsystem or pathway that their identifiers have in BiGG, VMH, KEGG or MetaCyc, so a group may be only a fragment of its pathway.

1. 5-aminolevulinate hydro-lyase (adding 5-aminolevulinate and cyclizing; porphobilinogen-forming), EC 4.2.1.24
   2 5-Aminolevulinate -> 2 H2O + H+ + Porphobilinogen  (cytosol)

2. porphobilinogen:(4-[2-carboxyethyl]-3-[carboxymethyl]pyrrol-2-yl)methyltransferase (hydrolysing), EC 2.5.1.61, 4.3.1.8
   4 Porphobilinogen + H2O -> 4 NH3 + Hydroxymethylbilane  (cytosol)

3. Hydroxymethylbilane hydro-lyase(cyclizing), EC 4.2.1.75
   Hydroxymethylbilane -> H2O + UroporphyrinogenIII  (cytosol)

4. Uroporphyrinogen-III carboxy-lyase, EC 4.1.1.37
   UroporphyrinogenIII + 4 H+ -> 4 CO2 + CoproporphyrinogenIII  (cytosol)

5. coproporphyrinogen-III:S-adenosyl-L-methionine oxidoreductase(decarboxylating), EC 1.3.99.22, 1.3.98.3
   CoproporphyrinogenIII + 2 S-Adenosyl-L-methionine -> ProtoporphyrinogenIX + 2 CO2 + 2 L-Methionine + 2 5'-Deoxyadenosine  (cytosol)

6. protoporphyrinogen IX:menaquinone oxidoreductase, EC 1.3.5.3
   ProtoporphyrinogenIX + 3 mql7 -> Protoporphyrin + 3 Menaquinol  (cytosol)

7. protoheme ferro-lyase (protoporphyrin-forming), EC 4.99.1.1
   Protoporphyrin + Fe2+ -> Heme + 2 H+  (cytosol)

8. protoheme IX farnesyltransferase, EC 2.5.1.-
   Heme + Farnesyldiphosphate + H2O -> hemeO + PPi + H+  (cytosol)

9. rxn05121
   hemeO -> hemeA  (cytosol)

10. S-Adenosyl-L-methionine:uroporphyrin-III C-methyltransferase, EC 2.1.1.107
   2 S-Adenosyl-L-methionine + UroporphyrinogenIII -> Precorrin 2 + 2 S-Adenosyl-homocysteine + H+  (cytosol)

11. S-Adenosyl-L-methionine:precorrin-4 C20-methyltransferase, EC 2.1.1.130
   S-Adenosyl-L-methionine + Precorrin 2 -> Precorrin 3A + S-Adenosyl-homocysteine + H+  (cytosol)

12. precorrin-3A,NADH:oxygen oxidoreductase (20-hydroxylating), EC 1.14.13.83
   NADH + O2 + 2 H+ + Precorrin 3A -> Precorrin 3B + H2O + NAD  (cytosol)

13. S-Adenosyl-L-methionine:precorrin-3B C17-methyltransferase, EC 2.1.1.131
   S-Adenosyl-L-methionine + Precorrin 3B -> Precorrin 4 + S-Adenosyl-homocysteine + 2 H+  (cytosol)

14. S-adenosyl-L-methionine:precorrin-4 C11 methyltransferase, EC 2.1.1.133
   S-Adenosyl-L-methionine + Precorrin 4 -> Precorrin 5 + S-Adenosyl-homocysteine + H+  (cytosol)

15. Precorrin 5 <=> Precorrin 6X, EC 2.1.1.152
   H2O + S-Adenosyl-L-methionine + Precorrin 5 -> Precorrin 6A + S-Adenosyl-homocysteine + Acetate + 2 H+  (cytosol)

16. S-Adenosyl-L-methionine:uroporphyrin-III C-methyltransferase, EC 1.3.1.76
   NAD + Precorrin 2 -> NADH + 2 H+ + Sirohydrochlorin  (cytosol)

17. S-Adenosyl-L-methionine:1-precorrin-6Y C5,15-methyltransferase (C-12-decarboxylating), EC 2.1.1.132
   2 S-Adenosyl-L-methionine + Precorrin 6B -> CO2 + 2 S-Adenosyl-homocysteine + 2 H+ + Precorrin 8  (cytosol)

18. Precorrin 8X 11,12-methylmutase, EC 5.4.99.61, 5.4.1.2
   Precorrin 8 + 3 H+ -> Hydrogenobyrinate  (cytosol)

19. rxn06887, EC 6.3.5.9
   2 H2O + 2 ATP + 2 L-Glutamine + Hydrogenobyrinate -> Hydrogenobyrinate diamide + 2 ADP + 2 Phosphate + 2 L-Glutamate + 2 H+  (cytosol)

20. L-Glutamate:tRNA(Glu) ligase (AMP-forming), EC 6.1.1.24, 6.1.1.17
   tRNA-Glu + ATP + L-Glutamate -> L-Glutamyl-tRNA-Glu + PPi + AMP + H+  (cytosol)

21. hydrogenobyrinic-acid-a,c-diamide:cobalt cobalt-ligase (ADP-forming), EC 6.6.1.2
   Co2+ + H2O + ATP + Hydrogenobyrinate diamide -> Cob(II)yrinate diamide + ADP + Phosphate + 5 H+  (cytosol)

22. (S)-4-Amino-5-oxopentanoate 4,5-aminomutase, EC 5.4.3.8
   5-Aminolevulinate -> L-Glutamate1-semialdehyde  (cytosol)

23. ATP:cobinamide Cobeta-adenosyltransferase, EC 2.5.1.17
   Cobinamide + ATP -> Adenosyl cobinamide + Triphosphate  (cytosol)

24. Adenosyl cobinamide kinase, EC 2.7.1.156
   ATP + Adenosyl cobinamide -> Adenosyl cobinamide phosphate + ADP + H+  (cytosol)

25. Adenosyl cobinamide phosphate guanyltransferase, EC 2.7.7.62
   GTP + Adenosyl cobinamide phosphate -> Adenosylcobinamide-GDP + PPi  (cytosol)

26. Adenosylcobalamin 5'-phosphate synthase, EC 2.7.8.26
   alpha-Ribazole + Adenosylcobinamide-GDP -> H+ + GMP + Calomide  (cytosol)

27. rxn04413, EC 2.7.1.156
   GTP + Adenosyl cobinamide -> GDP + H+ + Adenosyl cobinamide phosphate  (cytosol)

28. Nicotinate-nucleotide:dimethylbenzimidazole phospho-D-ribosyltransferase, EC 2.4.2.21
   Nicotinate ribonucleotide + Dimethylbenzimidazole -> alpha-Ribazole 5'-phosphate + H+ + Niacin  (cytosol)

29. Uroporphyrinogen I carboxy-lyase, EC 4.1.1.37
   UroporphyrinogenI + 4 H+ -> CoproporphyrinogenI + 4 CO2  (cytosol)

30. cobalt-precorrin-4 methyltransferase, EC 2.1.1.133
   Cobalt-precorrin 4 + S-Adenosyl-L-methionine -> Cobalt-precorrin 5 + S-Adenosyl-homocysteine  (cytosol)

31. cobalt-precorrin 5A acylhydrolase, EC 3.7.1.12
   H2O + Cobalt-precorrin 5 -> Cobalt-precorrin 5B + H+ + Acetaldehyde  (cytosol)

32. S-adenosyl-L-methionine:cobalt-precorrin-5B (C1)-methyltransferase, EC 2.1.1.195
   S-Adenosyl-L-methionine + Cobalt-precorrin 5B -> S-Adenosyl-homocysteine + H+ + Cobalt-precorrin 6  (cytosol)

33. precorrin-6A reductase, EC 1.3.1.54
   Cobalt-precorrin 6 + NADPH + 2 H+ -> Cobalt-precorrin 6B + NADP  (cytosol)

34. rxn07588, EC 2.1.1.132, 2.1.1.-
   S-Adenosyl-L-methionine + Cobalt-precorrin 6B -> S-Adenosyl-homocysteine + Cobalt-precorrin 7  (cytosol)

35. S-adenosyl-L-methionine:precorrin-7 C15-methyltransferase (C-12-decarboxylating), EC 2.1.1.196
   Cobalt-precorrin 7 + S-Adenosyl-L-methionine -> Cobalt-precorrin 8 + CO2 + S-Adenosyl-homocysteine + H+  (cytosol)

36. precorrin-8X methylmutase, EC 5.4.1.2, 5.4.99.60
   Cobalt-precorrin 8 -> Cobyrinate + H+  (cytosol)

37. cobyrinate:L-glutamine amido-ligase (ADP-forming), EC 6.3.5.11
   2 H2O + 2 ATP + 2 L-Glutamine + Cobyrinate -> 2 ADP + 2 Phosphate + 2 L-Glutamate + 2 H+ + Cob(II)yrinate diamide  (cytosol)

38. ATP:cob(I)yrinic acid-a,c-diamide Cobeta-adenosyltransferase, EC 2.5.1.17
   Cob(I)yrinate diamide + ATP -> Adenosyl cobyrinate diamide + Triphosphate  (cytosol)

39. adenosylcobyric acid synthase (glutamine-hydrolysing), EC 6.3.5.10
   4 H2O + 4 ATP + 4 L-Glutamine + Adenosyl cobyrinate diamide -> Adenosylcobyric acid + 4 ADP + 4 Phosphate + 4 L-Glutamate + 4 H+  (cytosol)

40. adenosylcobyric acid:(R)-1-aminopropan-2-ol ligase (ADP-forming), EC 6.3.1.10
   1-Aminopropan-2-ol + ATP + Adenosylcobyric acid -> ADP + Phosphate + H+ + Adenosyl cobinamide  (cytosol)

41. adenosylcobyric acid:(R)-1-aminopropan-2-yl phosphate ligase, EC 6.3.1.10
   (R)-1-Aminopropan-2-yl phosphate + ATP + Adenosylcobyric acid -> ADP + Phosphate + H+ + Adenosyl cobinamide phosphate  (cytosol)

42. S-Adenosyl-L-methionine:uroporphyrin-III C-methyltransferase, EC 4.99.1.4
   Siroheme + 2 H+ -> Sirohydrochlorin + Fe2+  (cytosol)

43. Fe(II):oxygen oxidoreductase, EC 1.16.3.1
   O2 + 4 H+ + 4 Fe2+ -> 4 fe3 + 2 H2O  (cytosol)

44. ATP:cob(I)alamin Co-beta-adenosyltransferase, EC 2.5.1.17
   Cbl + ATP -> Calomide + Triphosphate  (cytosol)

45. precorrin-6Y:NADP+ oxidoreductase, EC 1.3.1.54
   Precorrin 6B + NADP -> NADPH + H+ + Precorrin 6A  (cytosol)

46. S-adenosyl-L-methionine:cobalt-factor-II C20-methyltransferase, EC 2.1.1.151
   Cobalt-precorrin 2 + S-Adenosyl-L-methionine -> Cobalt-factor III + S-Adenosyl-homocysteine + H+  (cytosol)